Glutamate metabolism in Mesorhizobium loti MAFF303099
Subsystem of AGORA 1.03 Mesorhizobium loti MAFF303099, a genome-scale metabolic model of Mesorhizobium loti MAFF303099. It holds 10 reactions and 18 genes.

reaction | equation | compartment | EC | gene rule | PMID
1-pyrroline-5-carboxylate dehydrogenase | 1-Pyrroline-5-carboxylate + 2 H2O + NAD+ => L-glutamate(1-) + H+ + NADH | cytosol | 1.2.1.88, 1.5.1.12 | g.571.peg.7249 | -
4-aminobutyrate transaminase | 4-Aminobutanoate + 2-Oxoglutarate <=> L-glutamate(1-) + Succinic semialdehyde | cytosol | - | g.571.peg.3238 or g.571.peg.5823 or g.571.peg.4279 | -
Glutamine Synthetase | ATP + L-glutamate(1-) + Ammonium => ADP + L-glutamine + H+ + phosphate | cytosol | 6.3.1.2 | 266835.1.peg.263 or 266835.1.peg.4853 or 266835.1.peg.5757 | -
glutaminase | L-glutamine + H2O => L-glutamate(1-) + Ammonium | cytosol | 1.4.1.13, 1.4.7.1, 3.5.1.2 | 266835.1.peg.163 | -
glutamate dehydrogenase (NAD) | L-glutamate(1-) + H2O + NAD+ => 2-Oxoglutarate + H+ + NADH + Ammonium | cytosol | 1.4.1.2, 1.4.1.3, 1.4.1.4 | 266835.1.peg.3160 | -
D-alanine transaminase | 2-Oxoglutarate + D-alanine <=> D-Glutamate + pyruvate | cytosol | 2.6.1.21 | g.571.peg.2674 | -
glutamate racemase | D-Glutamate <=> L-glutamate(1-) | cytosol | 5.1.1.3 | 266835.1.peg.31 | -
L-Glutamate:NADP+ oxidoreductase (transaminating) | 2 L-glutamate(1-) + NADP+ <=> 2-Oxoglutarate + L-glutamine + H+ + NADPH | cytosol | - | (g.571.peg.5944 or g.571.peg.1925) and g.571.peg.1077 | -
glutamate synthase (NADPH) | 2-Oxoglutarate + L-glutamine + H+ + NADPH => 2 L-glutamate(1-) + NADP+ | cytosol | 1.4.1.13 | 266835.1.peg.2332 or 266835.1.peg.2333 or 266835.1.peg.5758 or 266835.1.peg.5759 | -
1-pyrroline-5-carboxylate dehydrogenase | L-Glutamate 5-semialdehyde + H2O + NAD+ => L-glutamate(1-) + 2 H+ + NADH | cytosol | 1.2.1.88, 1.5.1.12 | g.571.peg.7249 | -

Genes: g.571.peg.3238, g.571.peg.5823, g.571.peg.4279, g.571.peg.2674, 266835.1.peg.263, 266835.1.peg.4853, 266835.1.peg.5757, 266835.1.peg.3160, 266835.1.peg.163, g.571.peg.5944, g.571.peg.1925, g.571.peg.1077, 266835.1.peg.31, 266835.1.peg.2332, 266835.1.peg.2333, 266835.1.peg.5758, 266835.1.peg.5759, g.571.peg.7249